W291_S157.asm1 (Gibbons-Lab/2023_cdiff_venturelli): Leucine Fermentation
Organism: an organism or community that the file does not name
5 reactions and 6 genes.
The model file names no subsystems; reactions are grouped by the subsystem or pathway that their identifiers have in BiGG, VMH, KEGG or MetaCyc, so a group may be only a fragment of its pathway.

1. H2CPD
   4-Methyl-2-oxopentanoate + 2 H+ + NADH => (R)-2-hydroxyisocaproate + NAD+  (cytosol)
   Genes: W291_S157_k141_94_47

2. H2CT
   CoA + (R)-2-hydroxyisocaproate => (R)-2-hydroxyisocaproyl-CoA + H2O  (cytosol)
   Genes: W291_S157_k141_94_48

3. H2CD
   (R)-2-hydroxyisocaproyl-CoA + H+ => H2O + 2-Isocaprenoyl-CoA  (cytosol)
   Genes: W291_S157_k141_94_49 and W291_S157_k141_94_50 and W291_S157_k141_94_51

4. L2OA
   H+ + 2-Isocaprenoyl-CoA + NADH => 2-Isocaproyl-CoA + NAD+  (cytosol)
   Genes: W291_S157_k141_94_52

5. ICCT
   H2O + 2-Isocaproyl-CoA => CoA + H+ + Isocaproate  (cytosol)
   Genes: W291_S157_k141_94_48